1598.864 (emmamglass/ProbioticsAndWomensHealth): Thiamine metabolism
Organism: Limosilactobacillus reuteri
8 reactions and 9 genes.
The model file names no subsystems; reactions are grouped by the subsystem or pathway that their identifiers have in BiGG, VMH, KEGG or MetaCyc, so a group may be only a fragment of its pathway.
Identifiers like lre:Lreu_1271 are KEGG genes, often of other species, which seem to stand in for this genome's matching genes.

- Toxopyrimidine + ATP ⇌ ADP + H+ + 4-Amino-5-phosphomethyl-2-methylpyrimidine in the cytosol. Hydroxymethylpyrimidine Kinase (Phosphorylating) (EC 2.7.1.49), encoded by lre:Lreu_1271 or lrf:LAR_0969.
- 4-Amino-5-phosphomethyl-2-methylpyrimidine + ATP ⇌ ADP + 4-Amino-2-methyl-5-diphosphomethylpyrimidine in the cytosol. Hydroxymethylpyrimidine Phosphokinase (EC 2.7.4.7), encoded by lre:Lreu_1271 or lrf:LAR_0969.
- 4-Methyl-5--2-phosphoethyl-thiazole + 4-Amino-2-methyl-5-diphosphomethylpyrimidine + H+ ⇌ PPi + Thiamine phosphate in the cytosol. Tmp-Ppase (EC 2.5.1.3), encoded by lre:Lreu_1015.
- Thiamine phosphate + H2O → Thiamin + Phosphate + H+ in the cytosol. Rxnqt-4191.D (EC 3.1.3.-, 3.1.3.100, 3.1.3.2), encoded by llm:llmg_1854 or lre:Lreu_1168 or psuu:Psuf_007680.
- ATP + Thiamin ⇌ AMP + TPP + H+ in the cytosol. Thiamine Pyrophosphokinase (EC 2.7.6.2), encoded by lre:Lreu_1166.
- H2O + TPP ⇌ Phosphate + H+ + Thiamine phosphate in the cytosol. Thiamin Diphosphate Phosphohydrolase (EC 3.6.1.15), encoded by lre:Lreu_1168 or psuu:Psuf_007680.
- 4-Methyl-5--2-hydroxyethyl-thiazole + ATP ⇌ ADP + H+ + 4-Methyl-5--2-phosphoethyl-thiazole in the cytosol. Hydroxyethylthiazole Kinase (EC 2.7.1.50), encoded by lre:Lreu_1013.
- Pyruvate + H+ + Glyceraldehyde3-phosphate → 1-deoxy-D-xylulose5-phosphate + CO2 in the cytosol. 1-Deoxy-D-Xylulose-5-Phosphate Synthase (EC 2.2.1.7), encoded by lre:Lreu_0958.

Genes: llm:llmg_1854, lre:Lreu_1168, psuu:Psuf_007680, lre:Lreu_1015, lre:Lreu_1271, lrf:LAR_0969, lre:Lreu_1013, lre:Lreu_0958, lre:Lreu_1166